Biosynthesis of secondary metabolites - Phnomibacter ginsenosidimutans (part 1 of 2)
KEGG pathway fls01110
Organism: Phnomibacter ginsenosidimutans (Prokaryotes > Bacteria > Bacteroidota > Phnomibacter)
The steps and any description are KEGG's general ones. This genome's genes are matched to them by orthology.
Only part of this genome's gene assignments is listed here.
Class: Pathway map

Valine/isoleucine biosynthesis, pyruvate => valine / 2-oxobutanoate => isoleucine (module M00019, complete in this genome):
Step 1: Pyruvate <=> (S)-2-Acetolactate. (S)-2-Acetolactate + CO2 <=> 2 Pyruvate (R00226, EC 2.2.1.6). Catalysed by acetolactate synthase I/II/III large subunit: ilvB (GLV81_11970); acetolactate synthase I/III small subunit: ilvN (GLV81_11975).
Step 2: (S)-2-Acetolactate <=> 3-Hydroxy-3-methyl-2-oxobutanoic acid (R05071, EC 1.1.1.86). Catalysed by ketol-acid reductoisomerase: ilvC (GLV81_11980).
Step 3: 3-Hydroxy-3-methyl-2-oxobutanoic acid <=> (R)-2,3-Dihydroxy-3-methylbutanoate. (R)-2,3-Dihydroxy-3-methylbutanoate + NADP+ <=> 3-Hydroxy-3-methyl-2-oxobutanoic acid + NADPH + H+ (R04440, EC 1.1.1.86). Catalysed by ketol-acid reductoisomerase: ilvC.
- Alternative to steps 2-3: (S)-2-Acetolactate => (R)-2,3-Dihydroxy-3-methylbutanoate. (R)-2,3-Dihydroxy-3-methylbutanoate + NADP+ <=> (S)-2-Acetolactate + NADPH + H+ (R04439, EC 1.1.1.86). Catalysed by ketol-acid reductoisomerase: ilvC.
Step 4: (R)-2,3-Dihydroxy-3-methylbutanoate <=> 3-Methyl-2-oxobutanoic acid. (R)-2,3-Dihydroxy-3-methylbutanoate <=> 3-Methyl-2-oxobutanoic acid + H2O (R04441, EC 4.2.1.9). Catalysed by dihydroxy-acid dehydratase: ilvD (GLV81_11965).
Step 5: 3-Methyl-2-oxobutanoic acid <=> L-Valine. L-Valine + 2-Oxoglutarate <=> 3-Methyl-2-oxobutanoic acid + L-Glutamate (R01214, EC 2.6.1.42). Catalysed by branched-chain amino acid aminotransferase: GLV81_11960, GLV81_13975, GLV81_15205.
Step 6: New starting compound: 2-Oxobutanoate <=> (S)-2-Aceto-2-hydroxybutanoate. Pyruvate + 2-Oxobutanoate <=> (S)-2-Aceto-2-hydroxybutanoate + CO2 (R08648, EC 2.2.1.6). Catalysed by acetolactate synthase I/II/III large subunit: ilvB; acetolactate synthase I/III small subunit: ilvN.
Step 7: (S)-2-Aceto-2-hydroxybutanoate <=> (R)-3-Hydroxy-3-methyl-2-oxopentanoate (R05069, EC 1.1.1.86). Catalysed by ketol-acid reductoisomerase: ilvC.
Step 8: (R)-3-Hydroxy-3-methyl-2-oxopentanoate <=> (R)-2,3-Dihydroxy-3-methylpentanoate. (R)-2,3-Dihydroxy-3-methylpentanoate + NADP+ <=> (R)-3-Hydroxy-3-methyl-2-oxopentanoate + NADPH + H+ (R05068, EC 1.1.1.86). Catalysed by ketol-acid reductoisomerase: ilvC.
Step 9: (R)-2,3-Dihydroxy-3-methylpentanoate <=> (S)-3-Methyl-2-oxopentanoic acid. (R)-2,3-Dihydroxy-3-methylpentanoate <=> (S)-3-Methyl-2-oxopentanoic acid + H2O (R05070, EC 4.2.1.9). Catalysed by dihydroxy-acid dehydratase: ilvD.
Step 10: (S)-3-Methyl-2-oxopentanoic acid <=> L-Isoleucine. L-Isoleucine + 2-Oxoglutarate <=> (S)-3-Methyl-2-oxopentanoic acid + L-Glutamate (R02199, EC 2.6.1.42). Catalysed by branched-chain amino acid aminotransferase: GLV81_11960, GLV81_13975, GLV81_15205.

Lysine biosynthesis, DAP aminotransferase pathway, aspartate => lysine (module M00527, complete in this genome):
Step 1: L-Aspartate <=> 4-Phospho-L-aspartate. ATP + L-Aspartate <=> ADP + 4-Phospho-L-aspartate (R00480, EC 2.7.2.4). Catalysed by aspartate kinase: GLV81_08590, GLV81_10680.
Step 2: 4-Phospho-L-aspartate <=> L-Aspartate 4-semialdehyde. L-Aspartate 4-semialdehyde + Orthophosphate + NADP+ <=> 4-Phospho-L-aspartate + NADPH + H+ (R02291, EC 1.2.1.11). Catalysed by aspartate-semialdehyde dehydrogenase: GLV81_01150.
Step 3: L-Aspartate 4-semialdehyde <=> (2S,4S)-4-Hydroxy-2,3,4,5-tetrahydrodipicolinate. L-Aspartate 4-semialdehyde + Pyruvate <=> (2S,4S)-4-Hydroxy-2,3,4,5-tetrahydrodipicolinate + H2O (R10147, EC 4.3.3.7). Catalysed by 4-hydroxy-tetrahydrodipicolinate synthase: GLV81_09190, GLV81_12735.
Step 4: (2S,4S)-4-Hydroxy-2,3,4,5-tetrahydrodipicolinate <=> 2,3,4,5-Tetrahydrodipicolinate. 2,3,4,5-Tetrahydrodipicolinate + NAD+ + H2O <=> (2S,4S)-4-Hydroxy-2,3,4,5-tetrahydrodipicolinate + NADH + H+ (R04198, EC 1.17.1.8). Catalysed by 4-hydroxy-tetrahydrodipicolinate reductase: dapB (GLV81_07235). Alternatively: 2,3,4,5-Tetrahydrodipicolinate + NADP+ + H2O <=> (2S,4S)-4-Hydroxy-2,3,4,5-tetrahydrodipicolinate + NADPH + H+ (R04199, EC 1.17.1.8). Catalysed by 4-hydroxy-tetrahydrodipicolinate reductase: dapB.
Step 5: 2,3,4,5-Tetrahydrodipicolinate <=> LL-2,6-Diaminoheptanedioate. LL-2,6-Diaminoheptanedioate + 2-Oxoglutarate <=> 2,3,4,5-Tetrahydrodipicolinate + L-Glutamate + H2O (R07613, EC 2.6.1.83). Catalysed by LL-diaminopimelate aminotransferase: GLV81_08080.
Step 6: LL-2,6-Diaminoheptanedioate <=> meso-2,6-Diaminoheptanedioate (R02735, EC 5.1.1.7). Catalysed by diaminopimelate epimerase: GLV81_07605.
Step 7: meso-2,6-Diaminoheptanedioate <=> L-Lysine. meso-2,6-Diaminoheptanedioate <=> L-Lysine + CO2 (R00451, EC 4.1.1.20). Catalysed by diaminopimelate decarboxylase: lysA (GLV81_05810).

Tryptophan biosynthesis, chorismate => tryptophan (module M00023, complete in this genome):
Step 1: Chorismate <=> Anthranilate. Chorismate + Ammonia <=> Anthranilate + Pyruvate + H2O (R00985, EC 4.1.3.27). Catalysed by anthranilate synthase component I: GLV81_00670; anthranilate synthase component II: GLV81_00680. Alternatively: Chorismate + L-Glutamine <=> Anthranilate + Pyruvate + L-Glutamate (R00986, EC 4.1.3.27). Catalysed by anthranilate synthase component I: GLV81_00670; anthranilate synthase component II: GLV81_00680.
Step 2: Anthranilate <=> N-(5-Phospho-D-ribosyl)anthranilate. N-(5-Phospho-D-ribosyl)anthranilate + Diphosphate <=> Anthranilate + 5-Phospho-alpha-D-ribose 1-diphosphate (R01073, EC 2.4.2.18). Catalysed by anthranilate phosphoribosyltransferase: trpD (GLV81_00690).
Step 3: N-(5-Phospho-D-ribosyl)anthranilate <=> 1-(2-Carboxyphenylamino)-1-deoxy-D-ribulose 5-phosphate (R03509, EC 5.3.1.24). Catalysed by phosphoribosylanthranilate isomerase: GLV81_00700.
Step 4: 1-(2-Carboxyphenylamino)-1-deoxy-D-ribulose 5-phosphate <=> Indoleglycerol phosphate. 1-(2-Carboxyphenylamino)-1-deoxy-D-ribulose 5-phosphate <=> Indoleglycerol phosphate + CO2 + H2O (R03508, EC 4.1.1.48). Catalysed by indole-3-glycerol phosphate synthase: trpC (GLV81_00695).
Step 5: Indoleglycerol phosphate <=> L-Tryptophan. L-Serine + Indoleglycerol phosphate <=> L-Tryptophan + D-Glyceraldehyde 3-phosphate + H2O (R02722, EC 4.2.1.20). Catalysed by tryptophan synthase alpha chain: GLV81_00715; tryptophan synthase beta chain: GLV81_15055.

dTDP-L-Rha biosynthesis, Glc-1P => dTDP-L-Rha (module M00793, complete in this genome):
Step 1: D-Glucose 1-phosphate <=> dTDP-glucose. dTTP + D-Glucose 1-phosphate <=> Diphosphate + dTDP-glucose (R02328, EC 2.7.7.24). Catalysed by glucose-1-phosphate thymidylyltransferase: rfbA (GLV81_01880), GLV81_15040.
Step 2: dTDP-glucose <=> dTDP-4-oxo-6-deoxy-D-glucose. dTDP-glucose <=> dTDP-4-oxo-6-deoxy-D-glucose + H2O (R06513, EC 4.2.1.46). Catalysed by dTDP-glucose 4,6-dehydratase: rfbB (GLV81_01870), GLV81_09275.
Step 3: dTDP-4-oxo-6-deoxy-D-glucose <=> dTDP-4-dehydro-beta-L-rhamnose (R06514, EC 5.1.3.13). Catalysed by dTDP-4-dehydrorhamnose 3,5-epimerase: rfbC (GLV81_01875).
Step 4: dTDP-4-dehydro-beta-L-rhamnose <=> dTDP-L-rhamnose. dTDP-L-rhamnose + NADP+ <=> dTDP-4-dehydro-beta-L-rhamnose + NADPH + H+ (R02777, EC 1.1.1.133). Catalysed by dTDP-4-dehydrorhamnose reductase: GLV81_07040, rfbD (GLV81_09270).

Zeaxanthin biosynthesis, lycopene => beta-carotene => zeaxanthin (module M01045, complete in this genome):
Step 1: Lycopene <=> gamma-Carotene (R05341, EC 5.5.1.19). Catalysed by lycopene beta-cyclase: GLV81_02025.
Step 2: gamma-Carotene <=> beta-Carotene (R03824, EC 5.5.1.19). Catalysed by lycopene beta-cyclase: GLV81_02025.
Step 3: beta-Carotene <=> beta-Cryptoxanthin. beta-Carotene + 2 Reduced ferredoxin + H+ + Oxygen <=> beta-Cryptoxanthin + 2 Oxidized ferredoxin + H2O (R07558, EC 1.14.15.24). Catalysed by beta-carotene 3-hydroxylase: GLV81_02020.
Step 4: beta-Cryptoxanthin <=> Zeaxanthin. beta-Cryptoxanthin + 2 Reduced ferredoxin + H+ + Oxygen <=> Zeaxanthin + 2 Oxidized ferredoxin + H2O (R07559, EC 1.14.15.24). Catalysed by beta-carotene 3-hydroxylase: GLV81_02020.

C10-C20 isoprenoid biosynthesis, bacteria (module M00364, complete in this genome):
Step 1: Dimethylallyl diphosphate + Isopentenyl diphosphate <=> Geranyl diphosphate. Dimethylallyl diphosphate + Isopentenyl diphosphate <=> Diphosphate + Geranyl diphosphate (R01658, EC 2.5.1.1). Catalysed by geranylgeranyl diphosphate synthase, type II: GLV81_08115.
Step 2: Geranyl diphosphate + Isopentenyl diphosphate <=> trans,trans-Farnesyl diphosphate. Geranyl diphosphate + Isopentenyl diphosphate <=> Diphosphate + trans,trans-Farnesyl diphosphate (R02003, EC 2.5.1.10). Catalysed by geranylgeranyl diphosphate synthase, type II: GLV81_08115.
Step 3: trans,trans-Farnesyl diphosphate + Isopentenyl diphosphate <=> Geranylgeranyl diphosphate. trans,trans-Farnesyl diphosphate + Isopentenyl diphosphate <=> Diphosphate + Geranylgeranyl diphosphate (R02061, EC 2.5.1.29). Catalysed by geranylgeranyl diphosphate synthase, type II: GLV81_08115.

Riboflavin biosynthesis, plants and bacteria, GTP => riboflavin/FMN/FAD (module M00125, partly present):
Step 1: GTP <=> 2,5-Diamino-6-(5-phospho-D-ribosylamino)pyrimidin-4(3H)-one. GTP + 4 H2O <=> Formate + 2,5-Diamino-6-(5-phospho-D-ribosylamino)pyrimidin-4(3H)-one + 2 Orthophosphate (R00425, EC 3.5.4.25). Catalysed by 3,4-dihydroxy 2-butanone 4-phosphate synthase / GTP cyclohydrolase II: GLV81_09615.
Step 2: 2,5-Diamino-6-(5-phospho-D-ribosylamino)pyrimidin-4(3H)-one <=> 5-Amino-6-(5'-phosphoribosylamino)uracil. 2,5-Diamino-6-(5-phospho-D-ribosylamino)pyrimidin-4(3H)-one + H2O <=> 5-Amino-6-(5'-phosphoribosylamino)uracil + Ammonia (R03459, EC 3.5.4.26). Catalysed by diaminohydroxyphosphoribosylaminopyrimidine deaminase / 5-amino-6-(5-phosphoribosylamino)uracil reductase: ribD (GLV81_07030).
Step 3: 5-Amino-6-(5'-phosphoribosylamino)uracil <=> 5-Amino-6-(5'-phospho-D-ribitylamino)uracil. 5-Amino-6-(5'-phospho-D-ribitylamino)uracil + NADP+ <=> 5-Amino-6-(5'-phosphoribosylamino)uracil + NADPH + H+ (R03458, EC 1.1.1.193). Catalysed by diaminohydroxyphosphoribosylaminopyrimidine deaminase / 5-amino-6-(5-phosphoribosylamino)uracil reductase: ribD.
Step 4: 5-Amino-6-(5'-phospho-D-ribitylamino)uracil <=> 5-Amino-6-(1-D-ribitylamino)uracil. Reaction R07280.
Step 5: New starting compound: D-Ribulose 5-phosphate <=> L-3,4-Dihydroxybutan-2-one 4-phosphate. D-Ribulose 5-phosphate <=> L-3,4-Dihydroxybutan-2-one 4-phosphate + Formate (R07281, EC 4.1.99.12). Catalysed by 3,4-dihydroxy 2-butanone 4-phosphate synthase / GTP cyclohydrolase II: GLV81_09615.
Step 6: 5-Amino-6-(1-D-ribitylamino)uracil + L-3,4-Dihydroxybutan-2-one 4-phosphate <=> 6,7-Dimethyl-8-(D-ribityl)lumazine. 5-Amino-6-(1-D-ribitylamino)uracil + L-3,4-Dihydroxybutan-2-one 4-phosphate <=> 6,7-Dimethyl-8-(D-ribityl)lumazine + 2 H2O + Orthophosphate (R04457, EC 2.5.1.78). Catalysed by 6,7-dimethyl-8-ribityllumazine synthase: GLV81_14415.
Step 7: 6,7-Dimethyl-8-(D-ribityl)lumazine <=> Riboflavin. 2 6,7-Dimethyl-8-(D-ribityl)lumazine <=> Riboflavin + 5-Amino-6-(1-D-ribitylamino)uracil (R00066, EC 2.5.1.9). Catalysed by riboflavin synthase: GLV81_05660.
Step 8: Riboflavin <=> FMN. ATP + Riboflavin <=> ADP + FMN (R00549, EC 2.7.1.26). Catalysed by riboflavin kinase / FMN adenylyltransferase: GLV81_07160.
Step 9: FMN <=> FAD. ATP + FMN <=> Diphosphate + FAD (R00161, EC 2.7.7.2). Catalysed by riboflavin kinase / FMN adenylyltransferase: GLV81_07160.

Histidine biosynthesis, PRPP => histidine (module M00026, partly present):
Step 1: 5-Phospho-alpha-D-ribose 1-diphosphate <=> 1-(5-Phospho-D-ribosyl)-ATP. 1-(5-Phospho-D-ribosyl)-ATP + Diphosphate <=> ATP + 5-Phospho-alpha-D-ribose 1-diphosphate (R01071, EC 2.4.2.17). Catalysed by ATP phosphoribosyltransferase: GLV81_13540.
Step 2: 1-(5-Phospho-D-ribosyl)-ATP <=> Phosphoribosyl-AMP. 1-(5-Phospho-D-ribosyl)-ATP + H2O <=> Phosphoribosyl-AMP + Diphosphate (R04035, EC 3.6.1.31). Catalysed by phosphoribosyl-AMP cyclohydrolase / phosphoribosyl-ATP pyrophosphohydrolase: GLV81_13500.
Step 3: Phosphoribosyl-AMP <=> 5-(5-Phospho-D-ribosylaminoformimino)-1-(5-phosphoribosyl)-imidazole-4-carboxamide. Phosphoribosyl-AMP + H2O <=> 5-(5-Phospho-D-ribosylaminoformimino)-1-(5-phosphoribosyl)-imidazole-4-carboxamide (R04037, EC 3.5.4.19). Catalysed by phosphoribosyl-AMP cyclohydrolase / phosphoribosyl-ATP pyrophosphohydrolase: GLV81_13500.
Step 4: 5-(5-Phospho-D-ribosylaminoformimino)-1-(5-phosphoribosyl)-imidazole-4-carboxamide <=> N-(5'-Phospho-D-1'-ribulosylformimino)-5-amino-1-(5''-phospho-D-ribosyl)-4-imidazolecarboxamide. Reaction R04640.
Step 5: N-(5'-Phospho-D-1'-ribulosylformimino)-5-amino-1-(5''-phospho-D-ribosyl)-4-imidazolecarboxamide <=> D-erythro-1-(Imidazol-4-yl)glycerol 3-phosphate. N-(5'-Phospho-D-1'-ribulosylformimino)-5-amino-1-(5''-phospho-D-ribosyl)-4-imidazolecarboxamide + L-Glutamine <=> D-erythro-1-(Imidazol-4-yl)glycerol 3-phosphate + 1-(5'-Phosphoribosyl)-5-amino-4-imidazolecarboxamide + L-Glutamate (R04558, EC 4.3.2.10). Catalysed by imidazole glycerol-phosphate synthase subunit HisF: hisF (GLV81_13510); imidazole glycerol-phosphate synthase subunit HisH: hisH (GLV81_12220), hisH (GLV81_13520).
Step 6: D-erythro-1-(Imidazol-4-yl)glycerol 3-phosphate <=> 3-(Imidazol-4-yl)-2-oxopropyl phosphate. D-erythro-1-(Imidazol-4-yl)glycerol 3-phosphate <=> 3-(Imidazol-4-yl)-2-oxopropyl phosphate + H2O (R03457, EC 4.2.1.19). Catalysed by imidazoleglycerol-phosphate dehydratase / histidinol-phosphatase: hisB (GLV81_13525).
Step 7: 3-(Imidazol-4-yl)-2-oxopropyl phosphate <=> L-Histidinol phosphate. L-Histidinol phosphate + 2-Oxoglutarate <=> 3-(Imidazol-4-yl)-2-oxopropyl phosphate + L-Glutamate (R03243, EC 2.6.1.9). Catalysed by histidinol-phosphate aminotransferase: GLV81_09965, hisC (GLV81_13530).
Step 8: L-Histidinol phosphate <=> L-Histidinol. L-Histidinol phosphate + H2O <=> L-Histidinol + Orthophosphate (R03013, EC 3.1.3.15). Catalysed by imidazoleglycerol-phosphate dehydratase / histidinol-phosphatase: hisB.
Step 9: L-Histidinol <=> L-Histidinal. Reaction R03012.
Step 10: L-Histidinal <=> L-Histidine. Reaction R01163.

Heme biosynthesis, plants and bacteria, glutamate => heme (module M00121, partly present):
Step 1: L-Glutamate <=> L-Glutamyl-tRNA(Glu). tRNA(Glu) + L-Glutamate + ATP <=> L-Glutamyl-tRNA(Glu) + Diphosphate + AMP (R05578, EC 6.1.1.17). Catalysed by glutamyl-tRNA synthetase: GLV81_05430.
Step 2: L-Glutamyl-tRNA(Glu) <=> (S)-4-Amino-5-oxopentanoate. L-Glutamyl-tRNA(Glu) + NADPH + H+ <=> (S)-4-Amino-5-oxopentanoate + tRNA(Glu) + NADP+ (R04109, EC 1.2.1.70). Catalysed by glutamyl-tRNA reductase: hemA (GLV81_15665).
Step 3: (S)-4-Amino-5-oxopentanoate <=> 5-Aminolevulinate. 5-Aminolevulinate <=> (S)-4-Amino-5-oxopentanoate (R02272, EC 5.4.3.8). Catalysed by glutamate-1-semialdehyde 2,1-aminomutase: hemL (GLV81_15635).
Step 4: 5-Aminolevulinate <=> Porphobilinogen. 2 5-Aminolevulinate <=> Porphobilinogen + 2 H2O (R00036, EC 4.2.1.24). Catalysed by porphobilinogen synthase: hemB (GLV81_15640).
Step 5: Porphobilinogen <=> Hydroxymethylbilane. Reaction R00084.
Step 6: Hydroxymethylbilane <=> Uroporphyrinogen III. Hydroxymethylbilane <=> Uroporphyrinogen III + H2O (R03165, EC 4.2.1.75). Catalysed by uroporphyrinogen-III synthase: GLV81_02185, GLV81_15655.
Step 7: Uroporphyrinogen III <=> Coproporphyrinogen III. Reaction R03197.
Step 8: Coproporphyrinogen III <=> Protoporphyrinogen IX. Coproporphyrinogen III + Oxygen <=> Protoporphyrinogen IX + 2 CO2 + 2 H2O (R03220, EC 1.3.3.3). Catalysed by coproporphyrinogen III oxidase: hemF (GLV81_15645).
Step 9: Protoporphyrinogen IX => Protoporphyrin. Reaction R03222 or R09489 or R12605.
Step 10: Protoporphyrin <=> Heme. Protoporphyrin + Fe2+ <=> Heme + 2 H+ (R00310, EC 4.98.1.1). Catalysed by protoporphyrin/coproporphyrin ferrochelatase: GLV81_15670.

Siroheme biosynthesis, glutamyl-tRNA => siroheme (module M00846, partly present):
Step 1: L-Glutamyl-tRNA(Glu) <=> (S)-4-Amino-5-oxopentanoate. Reaction R04109 (hemA), as in step 2 of module M00121.
Step 2: (S)-4-Amino-5-oxopentanoate <=> 5-Aminolevulinate. Reaction R02272 (hemL), as in step 3 of module M00121.
Step 3: 5-Aminolevulinate <=> Porphobilinogen. Reaction R00036 (hemB), as in step 4 of module M00121.
Step 4: Porphobilinogen <=> Hydroxymethylbilane. Reaction R00084.
Step 5: Hydroxymethylbilane <=> Uroporphyrinogen III. Reaction R03165 (GLV81_02185, GLV81_15655), as in step 6 of module M00121.
Step 6: Uroporphyrinogen III <=> Precorrin 2. 2 S-Adenosyl-L-methionine + Uroporphyrinogen III <=> 2 S-Adenosyl-L-homocysteine + Precorrin 2 (R03194, EC 2.1.1.107). Catalysed by uroporphyrin-III C-methyltransferase / precorrin-2 dehydrogenase / sirohydrochlorin ferrochelatase: cobA (GLV81_03460).
Step 7: Precorrin 2 <=> Sirohydrochlorin. Precorrin 2 + NAD+ <=> Sirohydrochlorin + NADH + H+ (R03947, EC 1.3.1.76). Catalysed by uroporphyrin-III C-methyltransferase / precorrin-2 dehydrogenase / sirohydrochlorin ferrochelatase: cobA.
Step 8: Sirohydrochlorin <=> Siroheme. Siroheme + 2 H+ <=> Fe2+ + Sirohydrochlorin (R02864, EC 4.99.1.4). Catalysed by uroporphyrin-III C-methyltransferase / precorrin-2 dehydrogenase / sirohydrochlorin ferrochelatase: cobA.

C5 isoprenoid biosynthesis, non-mevalonate pathway (module M00096, partly present):
Step 1: D-Glyceraldehyde 3-phosphate + Pyruvate <=> 1-Deoxy-D-xylulose 5-phosphate. Pyruvate + D-Glyceraldehyde 3-phosphate <=> 1-Deoxy-D-xylulose 5-phosphate + CO2 (R05636, EC 2.2.1.7). Catalysed by 1-deoxy-D-xylulose-5-phosphate synthase: GLV81_14755.
Step 2: 1-Deoxy-D-xylulose 5-phosphate <=> 2-C-Methyl-D-erythritol 4-phosphate. 2-C-Methyl-D-erythritol 4-phosphate + NADP+ <=> 1-Deoxy-D-xylulose 5-phosphate + NADPH + H+ (R05688, EC 1.1.1.267). Catalysed by 1-deoxy-D-xylulose-5-phosphate reductoisomerase: GLV81_04765.
Step 3: 2-C-Methyl-D-erythritol 4-phosphate <=> 4-(Cytidine 5'-diphospho)-2-C-methyl-D-erythritol. 2-C-Methyl-D-erythritol 4-phosphate + CTP <=> 4-(Cytidine 5'-diphospho)-2-C-methyl-D-erythritol + Diphosphate (R05633, EC 2.7.7.60). Catalysed by 2-C-methyl-D-erythritol 4-phosphate cytidylyltransferase: GLV81_04670.
Step 4: 4-(Cytidine 5'-diphospho)-2-C-methyl-D-erythritol <=> 2-Phospho-4-(cytidine 5'-diphospho)-2-C-methyl-D-erythritol. Reaction R05634.
Step 5: 2-Phospho-4-(cytidine 5'-diphospho)-2-C-methyl-D-erythritol <=> 2-C-Methyl-D-erythritol 2,4-cyclodiphosphate. 2-Phospho-4-(cytidine 5'-diphospho)-2-C-methyl-D-erythritol <=> 2-C-Methyl-D-erythritol 2,4-cyclodiphosphate + CMP (R05637, EC 4.6.1.12). Catalysed by 2-C-methyl-D-erythritol 2,4-cyclodiphosphate synthase: GLV81_09220.
Step 6: 2-C-Methyl-D-erythritol 2,4-cyclodiphosphate <=> 1-Hydroxy-2-methyl-2-butenyl 4-diphosphate. Reaction R08689 or R10859.
Step 7: 1-Hydroxy-2-methyl-2-butenyl 4-diphosphate <=> Isopentenyl diphosphate. 1-Hydroxy-2-methyl-2-butenyl 4-diphosphate + 2 Reduced ferredoxin + 2 H+ <=> Isopentenyl diphosphate + 2 Oxidized ferredoxin + H2O (R05884, EC 1.17.7.4). Catalysed by 4-hydroxy-3-methylbut-2-en-1-yl diphosphate reductase: GLV81_09155.
Step 8: Isopentenyl diphosphate <=> Dimethylallyl diphosphate (R01123, EC 5.3.3.2). Catalysed by isopentenyl-diphosphate Delta-isomerase: GLV81_02005.

Threonine biosynthesis, aspartate => homoserine => threonine (module M00018, partly present):
Step 1: L-Aspartate <=> 4-Phospho-L-aspartate. Reaction R00480 (GLV81_08590, GLV81_10680), as in step 1 of module M00527.
Step 2: 4-Phospho-L-aspartate <=> L-Aspartate 4-semialdehyde. Reaction R02291 (GLV81_01150), as in step 2 of module M00527.
Step 3: L-Aspartate 4-semialdehyde <=> L-Homoserine. L-Homoserine + NAD+ <=> L-Aspartate 4-semialdehyde + NADH + H+ (R01773, EC 1.1.1.3). Catalysed by homoserine dehydrogenase: GLV81_03490. Alternatively: L-Homoserine + NADP+ <=> L-Aspartate 4-semialdehyde + NADPH + H+ (R01775, EC 1.1.1.3). Catalysed by homoserine dehydrogenase: GLV81_03490.
Step 4: L-Homoserine <=> O-Phospho-L-homoserine. ATP + L-Homoserine <=> ADP + O-Phospho-L-homoserine (R01771, EC 2.7.1.39). Catalysed by homoserine kinase: GLV81_12010.
Step 5: O-Phospho-L-homoserine <=> L-Threonine. Reaction R01466.

Leucine biosynthesis, 2-oxoisovalerate => 2-oxoisocaproate (module M00432, partly present):
Step 1: 3-Methyl-2-oxobutanoic acid + Acetyl-CoA <=> alpha-Isopropylmalate. alpha-Isopropylmalate + CoA <=> Acetyl-CoA + 3-Methyl-2-oxobutanoic acid + H2O (R01213, EC 2.3.3.13). Catalysed by 2-isopropylmalate synthase: GLV81_11950.
Step 2: alpha-Isopropylmalate <=> (2R,3S)-3-Isopropylmalate. alpha-Isopropylmalate <=> 2-Isopropylmaleate + H2O (R03968, EC 4.2.1.33). Catalysed by 3-isopropylmalate/(R)-2-methylmalate dehydratase small subunit: leuD (GLV81_02050). Then: (2R,3S)-3-Isopropylmalate <=> 2-Isopropylmaleate + H2O (R04001, EC 4.2.1.33). Catalysed by 3-isopropylmalate/(R)-2-methylmalate dehydratase small subunit: leuD.
Step 3: (2R,3S)-3-Isopropylmalate => 4-Methyl-2-oxopentanoate. (2R,3S)-3-Isopropylmalate + NAD+ <=> (2S)-2-Isopropyl-3-oxosuccinate + NADH + H+ (R04426, EC 1.1.1.85). Catalysed by 3-isopropylmalate dehydrogenase: leuB (GLV81_02060), leuB (GLV81_11955). Then: 4-Methyl-2-oxopentanoate + CO2 <=> (2S)-2-Isopropyl-3-oxosuccinate (R01652). Non-enzymatic.

Ornithine-ammonia cycle (module M00978, partly present):
Step 1: Ammonia <=> L-Glutamine. ATP + L-Glutamate + Ammonia <=> ADP + Orthophosphate + L-Glutamine (R00253, EC 6.3.1.2). Catalysed by glutamine synthetase: GLV81_04370, GLV81_10265, GLV81_10270.
Step 2: L-Glutamine <=> Carbamoyl phosphate. 2 ATP + L-Glutamine + HCO3- + H2O <=> 2 ADP + Orthophosphate + L-Glutamate + Carbamoyl phosphate (R00575, EC 6.3.5.5). Catalysed by carbamoyl-phosphate synthase large subunit: carB (GLV81_02700), GLV81_16885; carbamoyl-phosphate synthase small subunit: carA (GLV81_07485).
Step 3: Carbamoyl phosphate <=> L-Citrulline. Reaction R01398.
Step 4: L-Citrulline <=> N-(L-Arginino)succinate. ATP + L-Citrulline + L-Aspartate <=> AMP + Diphosphate + N-(L-Arginino)succinate (R01954, EC 6.3.4.5). Catalysed by argininosuccinate synthase: GLV81_14700.
Step 5: N-(L-Arginino)succinate <=> L-Arginine. N-(L-Arginino)succinate <=> Fumarate + L-Arginine (R01086, EC 4.3.2.1). Catalysed by argininosuccinate lyase: argH (GLV81_14660).
Step 6: L-Arginine <=> CO2 + Ammonia. Reaction R13308.

Phenylalanine biosynthesis, chorismate => phenylpyruvate => phenylalanine (module M00024, partly present):
Step 1: Chorismate <=> Prephenate (R01715, EC 5.4.99.5). Catalysed by chorismate mutase: GLV81_08095.
Step 2: Prephenate <=> Phenylpyruvate. Prephenate <=> Phenylpyruvate + H2O + CO2 (R01373, EC 4.2.1.51). Catalysed by prephenate dehydratase: GLV81_08075.
Step 3: Phenylpyruvate <=> L-Phenylalanine. L-Phenylalanine + 2-Oxoglutarate <=> Phenylpyruvate + L-Glutamate (R00694, EC 2.6.1.1, 2.6.1.9). Catalysed by aspartate aminotransferase: GLV81_04180, GLV81_08665; histidinol-phosphate aminotransferase: GLV81_09965, hisC.

Pantothenate biosynthesis, valine/L-aspartate => pantothenate (module M00119, partly present):
Step 1: L-Valine <=> 3-Methyl-2-oxobutanoic acid. Reaction R01214 (GLV81_11960, GLV81_13975, GLV81_15205), as in step 5 of module M00019.
Step 2: 3-Methyl-2-oxobutanoic acid <=> 2-Dehydropantoate. Reaction R01226.
Step 3: 2-Dehydropantoate <=> (R)-Pantoate. Reaction R02472.
Step 4: New starting compound: L-Aspartate <=> beta-Alanine. L-Aspartate <=> beta-Alanine + CO2 (R00489, EC 4.1.1.11). Catalysed by aspartate 1-decarboxylase: GLV81_04620.
Step 5: (R)-Pantoate + beta-Alanine <=> Pantothenate. ATP + (R)-Pantoate + beta-Alanine <=> AMP + Diphosphate + Pantothenate (R02473, EC 6.3.2.1). Catalysed by pantoate--beta-alanine ligase: GLV81_04625.

Trehalose biosynthesis, D-glucose-1P => trehalose (module M00565, partly present):
Step 1: D-Glucose 1-phosphate <=> ADP-glucose. ATP + D-Glucose 1-phosphate <=> Diphosphate + ADP-glucose (R00948, EC 2.7.7.27). Catalysed by glucose-1-phosphate adenylyltransferase: GLV81_06665.
Step 2: ADP-glucose <=> Amylose. ADP-glucose + Amylose <=> ADP + Amylose (R02421, EC 2.4.1.21). Catalysed by starch synthase: GLV81_04630.
Step 3: Amylose <=> Starch (R02110, EC 2.4.1.18). Catalysed by 1,4-alpha-glucan branching enzyme: glgB (GLV81_14355).
Step 4: Starch <=> Maltodextrin. Reaction R11261.
Step 5: Maltodextrin <=> 1-alpha-D-[(1->4)-alpha-D-Glucosyl](n-1)-alpha-D-glucopyranoside. Reaction R01824.
Step 6: 1-alpha-D-[(1->4)-alpha-D-Glucosyl](n-1)-alpha-D-glucopyranoside <=> alpha,alpha-Trehalose. Reaction R11256.

Lutein biosynthesis, plants, lycopene => lutein (module M01040, partly present):
Step 1: Lycopene <=> delta-Carotene. Reaction R06963.
Step 2: delta-Carotene <=> alpha-Carotene (R06962, EC 5.5.1.19). Catalysed by lycopene beta-cyclase: GLV81_02025.
Step 3: alpha-Carotene <=> Zeinoxanthin. alpha-Carotene + 2 Reduced ferredoxin + H+ + Oxygen <=> Zeinoxanthin + 2 Oxidized ferredoxin + H2O (R07530, EC 1.14.15.24). Catalysed by beta-carotene 3-hydroxylase: GLV81_02020.
Step 4: Zeinoxanthin <=> Lutein. Reaction R07531.

Further reactions:
- 3-Oxo-OPC8-CoA <=> OPC6-CoA. OPC6-CoA + Acetyl-CoA <=> CoA + 3-Oxo-OPC8-CoA (R07891, EC 2.3.1.16). Catalysed by acetyl-CoA acyltransferase: GLV81_01400.
- 3-Oxo-OPC6-CoA <=> OPC4-CoA. OPC4-CoA + Acetyl-CoA <=> CoA + 3-Oxo-OPC6-CoA (R07895, EC 2.3.1.16). Catalysed by acetyl-CoA acyltransferase: GLV81_01400.
- 3-Oxo-OPC4-CoA <=> (+)-7-Isojasmonic acid CoA. (+)-7-Isojasmonic acid CoA + Acetyl-CoA <=> CoA + 3-Oxo-OPC4-CoA (R07899, EC 2.3.1.16). Catalysed by acetyl-CoA acyltransferase: GLV81_01400.
- 15-cis-Phytoene <=> all-trans-Phytofluene. 15-cis-Phytoene + Acceptor <=> all-trans-Phytofluene + Reduced acceptor (R09692, EC 1.3.99.28, 1.3.99.29, 1.3.99.31). Catalysed by phytoene desaturase: crtI (GLV81_01995).
- all-trans-Phytofluene <=> all-trans-zeta-Carotene. all-trans-Phytofluene + Acceptor <=> all-trans-zeta-Carotene + Reduced acceptor (R04787, EC 1.3.99.28, 1.3.99.29, 1.3.99.31). Catalysed by phytoene desaturase: crtI.
- all-trans-zeta-Carotene <=> all-trans-Neurosporene. all-trans-zeta-Carotene + Reduced acceptor + Oxygen <=> all-trans-Neurosporene + 2 H2O + Acceptor (R04798, EC 1.3.99.26, 1.3.99.28, 1.3.99.31). Catalysed by phytoene desaturase: crtI.
- all-trans-Neurosporene <=> Lycopene. all-trans-Neurosporene + Reduced acceptor + Oxygen <=> Lycopene + Acceptor + 2 H2O (R04800, EC 1.3.99.26, 1.3.99.31). Catalysed by phytoene desaturase: crtI.
- Acetyl-CoA <=> Acetoacetyl-CoA. 2 Acetyl-CoA <=> CoA + Acetoacetyl-CoA (R00238, EC 2.3.1.16, 2.3.1.9). Catalysed by acetyl-CoA C-acetyltransferase: GLV81_13490; acetyl-CoA acyltransferase: GLV81_01400.
- trans-Anhydromevalonate 5-phosphate <=> Isopentenyl phosphate. trans-Anhydromevalonate 5-phosphate <=> Isopentenyl phosphate + CO2 (R12895, EC 4.1.1.126). Catalysed by flavin prenyltransferase: GLV81_06425.
- 1,4-Dihydroxy-2-naphthoyl-CoA <=> 1,4-Dihydroxy-2-naphthoate. 1,4-Dihydroxy-2-naphthoyl-CoA + H2O <=> 1,4-Dihydroxy-2-naphthoate + CoA (R07262, EC 3.1.2.28). Catalysed by 1,4-dihydroxy-2-naphthoyl-CoA hydrolase: GLV81_08730.
- Glycine <=> L-Serine. 5,10-Methylenetetrahydrofolate + Glycine + H2O <=> Tetrahydrofolate + L-Serine (R00945, EC 2.1.2.1). Catalysed by glycine hydroxymethyltransferase: GLV81_04130.
- Glycine <=> Ammonia. Glycine + Tetrahydrofolate + NAD+ <=> 5,10-Methylenetetrahydrofolate + Ammonia + CO2 + NADH + H+ (R01221, EC 1.4.1.27). Catalysed by glycine cleavage system P protein (glycine dehydrogenase): gcvP (GLV81_06545); glycine cleavage system T protein (aminomethyltransferase): gcvT (GLV81_01635); glycine cleavage system H protein: gcvH (GLV81_17945).
- Demethylmenaquinol <=> Menaquinol. Demethylmenaquinol + S-Adenosyl-L-methionine <=> Menaquinol + S-Adenosyl-L-homocysteine (R09736, EC 2.1.1.163). Catalysed by demethylmenaquinone methyltransferase / 2-methoxy-6-polyprenyl-1,4-benzoquinol methylase: ubiE (GLV81_11825).
- 4-Hydroxybenzoate + all-trans-Polyprenyl diphosphate <=> 4-Hydroxy-3-polyprenylbenzoate. all-trans-Polyprenyl diphosphate + 4-Hydroxybenzoate <=> 4-Hydroxy-3-polyprenylbenzoate + Diphosphate (R05000, EC 2.5.1.39). Catalysed by 4-hydroxybenzoate polyprenyltransferase: GLV81_11355.
- 4-Hydroxy-3-polyprenylbenzoate <=> 2-Polyprenylphenol. 2-Polyprenylphenol + CO2 <=> 4-Hydroxy-3-polyprenylbenzoate (R04985, EC 4.1.1.98). Catalysed by 4-hydroxy-3-polyprenylbenzoate decarboxylase: GLV81_06995; flavin prenyltransferase: GLV81_06425.
- 2-Methoxy-6-all-trans-polyprenyl-1,4-benzoquinol <=> 5-Methoxy-2-methyl-3-(all-trans-polyprenyl)benzene-1,4-diol. S-Adenosyl-L-methionine + 2-Methoxy-6-all-trans-polyprenyl-1,4-benzoquinol <=> S-Adenosyl-L-homocysteine + 5-Methoxy-2-methyl-3-(all-trans-polyprenyl)benzene-1,4-diol (R09737, EC 2.1.1.201). Catalysed by demethylmenaquinone methyltransferase / 2-methoxy-6-polyprenyl-1,4-benzoquinol methylase: ubiE.
- 3,4-Dihydroxy-L-phenylalanine <=> 4,5-seco-Dopa. 3,4-Dihydroxy-L-phenylalanine + Oxygen <=> 4,5-seco-Dopa (R08836, EC 1.13.11.-). Catalysed by 4,5-DOPA dioxygenase extradiol: ygiD (GLV81_04400).
- D-Fructose 6-phosphate <=> D-Mannose 6-phosphate. D-Mannose 6-phosphate <=> D-Fructose 6-phosphate (R00772, EC 5.3.1.8). Catalysed by mannose-6-phosphate isomerase: GLV81_12610.
- D-Mannose 6-phosphate <=> D-Mannose 1-phosphate (R01818, EC 5.4.2.8). Catalysed by phosphomannomutase: glmM (GLV81_11665).
- Indoleglycerol phosphate <=> Indole. Indoleglycerol phosphate <=> Indole + D-Glyceraldehyde 3-phosphate (R02340, EC 4.2.1.20). Catalysed by tryptophan synthase alpha chain: GLV81_00715; tryptophan synthase beta chain: GLV81_15055.
- L-Methionine <=> S-Adenosyl-L-methionine. Orthophosphate + Diphosphate + S-Adenosyl-L-methionine <=> ATP + L-Methionine + H2O (R00177, EC 2.5.1.6). Catalysed by S-adenosylmethionine synthetase: GLV81_04640.
- 2-Dehydro-3-deoxy-D-arabino-heptonate 7-phosphate <=> 3-Dehydroquinate. 2-Dehydro-3-deoxy-D-arabino-heptonate 7-phosphate <=> 3-Dehydroquinate + Orthophosphate (R03083, EC 4.2.3.4). Catalysed by 3-dehydroquinate synthase: aroB (GLV81_08100).
- 3-Dehydroquinate <=> 3-Dehydroshikimate. 3-Dehydroquinate <=> 3-Dehydroshikimate + H2O (R03084, EC 4.2.1.10). Catalysed by 3-dehydroquinate dehydratase II: aroQ (GLV81_07480).
- Shikimate <=> Shikimate 3-phosphate. ATP + Shikimate <=> ADP + Shikimate 3-phosphate (R02412, EC 2.7.1.71). Catalysed by shikimate kinase: GLV81_10020.
- Shikimate 3-phosphate <=> 5-O-(1-Carboxyvinyl)-3-phosphoshikimate. Phosphoenolpyruvate + Shikimate 3-phosphate <=> Orthophosphate + 5-O-(1-Carboxyvinyl)-3-phosphoshikimate (R03460, EC 2.5.1.19). Catalysed by 3-phosphoshikimate 1-carboxyvinyltransferase: aroA (GLV81_08105).
- Citrate <=> cis-Aconitate. Citrate <=> cis-Aconitate + H2O (R01325, EC 4.2.1.3). Catalysed by aconitate hydratase: GLV81_06070.
- cis-Aconitate <=> Isocitrate. Isocitrate <=> cis-Aconitate + H2O (R01900, EC 4.2.1.3). Catalysed by aconitate hydratase: GLV81_06070.
- (S)-Malate <=> Oxaloacetate. (S)-Malate + NAD+ <=> Oxaloacetate + NADH + H+ (R00342, EC 1.1.1.37). Catalysed by malate dehydrogenase: mdh (GLV81_14175).
- L-Serine <=> O-Acetyl-L-serine. L-Serine + Acetyl-CoA <=> O-Acetyl-L-serine + CoA (R00586, EC 2.3.1.30). Catalysed by serine O-acetyltransferase: GLV81_05600.
- dTDP-3,4-dioxo-2,6-dideoxy-D-glucose <=> dTDP-4-oxo-2,6-dideoxy-D-glucose. dTDP-3,4-dioxo-2,6-dideoxy-D-glucose + NADPH + H+ <=> dTDP-4-oxo-2,6-dideoxy-D-glucose + NADP+ (R05526, EC 1.1.1.384). Catalysed by dTDP-3,4-didehydro-2,6-dideoxy-alpha-D-glucose 3-reductase: GLV81_12385.
- Canthaxanthin <=> Phoenicoxanthin. Canthaxanthin + 2 Reduced ferredoxin + H+ + Oxygen <=> Phoenicoxanthin + 2 Oxidized ferredoxin + H2O (R07568, EC 1.14.15.24). Catalysed by beta-carotene 3-hydroxylase: GLV81_02020.
- Phoenicoxanthin <=> Astaxanthin. Phoenicoxanthin + 2 Reduced ferredoxin + H+ + Oxygen <=> Astaxanthin + 2 Oxidized ferredoxin + H2O (R07572, EC 1.14.15.24). Catalysed by beta-carotene 3-hydroxylase: GLV81_02020.
- L-Arogenate <=> L-Phenylalanine. L-Arogenate <=> L-Phenylalanine + H2O + CO2 (R00691, EC 4.2.1.51). Catalysed by prephenate dehydratase: GLV81_08075.
